Organism: Homo sapiens
Category: Metabolite Pathway / Metabolic

## Description
A triglyceride (TG, triacylglycerol, TAG, or triacylglyceride) is an ester derived from glycerol and three fatty acids. Triglycerides are the main constituents of body fat in humans and other animals, as well as vegetable fat. They are also present in the blood to enable the bidirectional transference of adipose fat and blood glucose from the liver, and are a major component of human skin oils. (Wikipedia) De novo biosynthesis of triglycerides is also known as the phosphatidic acid pathway, and it is mainly associated with the liver and adipose tissue. All membrane-localized enzymes are coloured dark green in the image. First, dihydroxyacetone phosphate (or glycerone phosphate) from glycolysis is used by the cytosolic enzyme glycerol-3-phosphate dehydrogenase [NAD(+)] to synthesize sn-glycerol 3-phosphate. Second, the mitochondrial outer membrane enzyme glycerol-3-phosphate acyltransferase esterifies an acyl-group to the sn-1 position of sn-glycerol 3-phosphate to form 1-acyl-sn-glycerol 3-phosphate (lysophosphatidic acid or LPA). The next three steps are localized to the endoplasmic reticulum membrane. The enzyme 1-acyl-sn-glycerol-3-phosphate acyltransferase converts LPA into phosphatidic acid (1,2-diacyl-sn-glycerol 3-phosphate) by esterifying an acyl-group to the sn-2 position of the glycerol backbone. Next, magnesium-dependent phosphatidate phosphatase catalyzes the conversion of phosphatidic acid into diacylglycerol. Last, the enzyme diacylglycerol O-acyltransferase synthesizes triacylglycerol from diacylglycerol and a fatty acyl-CoA.

## Steps
1. NADH + Dihydroxyacetone phosphate + Hydrogen Ion => NAD + Glycerol 3-phosphate; enzyme: Glycerol-3-phosphate dehydrogenase [NAD(+)], cytoplasmic (GPD1)
2. Eicosanoyl-CoA + Glycerol 3-phosphate => Coenzyme A + LPA(20:0/0:0); enzyme: Glycerol-3-phosphate acyltransferase 1, mitochondrial (GPAM)
3. LPA(20:0/0:0) + Gondoyl-CoA => Coenzyme A + PA(20:0/20:1(11Z)); enzyme: 1-acyl-sn-glycerol-3-phosphate acyltransferase alpha (AGPAT1)
4. PA(20:0/20:1(11Z)) + Water => DG(20:0/20:1(11Z)/0:0) + Phosphate; enzyme: Phosphatidate phosphatase LPIN1 (LPIN1)
5. Linoleoyl-CoA + DG(20:0/20:1(11Z)/0:0) => Coenzyme A + TG(20:0/20:1(11Z)/18:2(9Z,12Z)); enzyme: Diacylglycerol O-acyltransferase 1 (DGAT1)

## Linked pathways
Glycolysis via Dihydroxyacetone phosphate

## Proteins
Glycerol-3-phosphate acyltransferase 1, mitochondrial (GPAM, Q9HCL2); Glycerol-3-phosphate dehydrogenase [NAD(+)], cytoplasmic (GPD1, P21695); 1-acyl-sn-glycerol-3-phosphate acyltransferase alpha (AGPAT1, Q99943); Diacylglycerol O-acyltransferase 1 (DGAT1, O75907); Phosphatidate phosphatase LPIN1 (LPIN1, Q14693)

## Metabolites
Coenzyme A; DG(20:0/20:1(11Z)/0:0); Dihydroxyacetone phosphate; Eicosanoyl-CoA; Glycerol 3-phosphate; Gondoyl-CoA; Hydrogen Ion; LPA(20:0/0:0); Linoleoyl-CoA; NAD; NADH; PA(20:0/20:1(11Z)); Phosphate; TG(20:0/20:1(11Z)/18:2(9Z,12Z)); Water

## References
PMID 18238778, PMID 21873652, PMID 16214399, PMID 8944226, PMID 24549054, PMID 7772607, PMID 14702039, PMID 17974005

Pathway: De Novo Triacylglycerol Biosynthesis TG(20:0/20:1(11Z)/18:2(9Z,12Z)) (SMP0019123, PW019998)